The Consensus Genome-Scale Metabolic Model of Yeast (hongzhonglu/digital_cell_course): SLIME reaction (part 1 of 2)
Organism: Saccharomyces cerevisiae S288C
188 reactions.

- inositol-P-ceramide B' (C24) [Golgi] -> 0.910264 inositol-P-ceramide backbone [Golgi] + 0.284483 C18:0 chain [cytoplasm] + 0.368644 C24:0 chain [cytoplasm]. inositol-P-ceramide B' (C24) [Golgi] SLIME rxn, no gene assigned. pseudo-reaction part of the SLIMEr formalism (PR #112); units in mg/gDWh
- 0.00808584 C16:0 chain + 0.0237302 C16:1 chain + 0.00226632 C18:0 chain + 0.00870664 C18:1 chain -> lipid chain in the cytoplasm. lipid chain pseudoreaction, no gene assigned. pseudo-reaction part of the SLIMEr formalism (PR #112); units in mg/gDWh
- inositol-P-ceramide B' (C26) [Golgi] -> 0.938317 inositol-P-ceramide backbone [Golgi] + 0.284483 C18:0 chain [cytoplasm] + 0.396698 C26:0 chain [cytoplasm]. inositol-P-ceramide B' (C26) [Golgi] SLIME rxn, no gene assigned. pseudo-reaction part of the SLIMEr formalism (PR #112); units in mg/gDWh
- inositol-P-ceramide C (C24) [Golgi] -> 0.926263 inositol-P-ceramide backbone [Golgi] + 0.284483 C18:0 chain [cytoplasm] + 0.368644 C24:0 chain [cytoplasm]. inositol-P-ceramide C (C24) [Golgi] SLIME rxn, no gene assigned. pseudo-reaction part of the SLIMEr formalism (PR #112); units in mg/gDWh
- inositol-P-ceramide C (C26) [Golgi] -> 0.954317 inositol-P-ceramide backbone [Golgi] + 0.284483 C18:0 chain [cytoplasm] + 0.396698 C26:0 chain [cytoplasm]. inositol-P-ceramide C (C26) [Golgi] SLIME rxn, no gene assigned. pseudo-reaction part of the SLIMEr formalism (PR #112); units in mg/gDWh
- inositol-P-ceramide A (C24) [Golgi] -> 0.894264 inositol-P-ceramide backbone [Golgi] + 0.284483 C18:0 chain [cytoplasm] + 0.368644 C24:0 chain [cytoplasm]. inositol-P-ceramide A (C24) [Golgi] SLIME rxn, no gene assigned. pseudo-reaction part of the SLIMEr formalism (PR #112); units in mg/gDWh
- inositol-P-ceramide A (C26) [Golgi] -> 0.922318 inositol-P-ceramide backbone [Golgi] + 0.284483 C18:0 chain [cytoplasm] + 0.396698 C26:0 chain [cytoplasm]. inositol-P-ceramide A (C26) [Golgi] SLIME rxn, no gene assigned. pseudo-reaction part of the SLIMEr formalism (PR #112); units in mg/gDWh
- inositol-P-ceramide B (C24) [Golgi] -> 0.910264 inositol-P-ceramide backbone [Golgi] + 0.284483 C18:0 chain [cytoplasm] + 0.368644 C24:0 chain [cytoplasm]. inositol-P-ceramide B (C24) [Golgi] SLIME rxn, no gene assigned. pseudo-reaction part of the SLIMEr formalism (PR #112); units in mg/gDWh
- inositol-P-ceramide B (C26) [Golgi] -> 0.938317 inositol-P-ceramide backbone [Golgi] + 0.284483 C18:0 chain [cytoplasm] + 0.396698 C26:0 chain [cytoplasm]. inositol-P-ceramide B (C26) [Golgi] SLIME rxn, no gene assigned. pseudo-reaction part of the SLIMEr formalism (PR #112); units in mg/gDWh
- inositol-P-ceramide D (C24) [Golgi] -> 0.942262 inositol-P-ceramide backbone [Golgi] + 0.284483 C18:0 chain [cytoplasm] + 0.368644 C24:0 chain [cytoplasm]. inositol-P-ceramide D (C24) [Golgi] SLIME rxn, no gene assigned. pseudo-reaction part of the SLIMEr formalism (PR #112); units in mg/gDWh
- inositol-P-ceramide D (C26) [Golgi] -> 0.970316 inositol-P-ceramide backbone [Golgi] + 0.284483 C18:0 chain [cytoplasm] + 0.396698 C26:0 chain [cytoplasm]. inositol-P-ceramide D (C26) [Golgi] SLIME rxn, no gene assigned. pseudo-reaction part of the SLIMEr formalism (PR #112); units in mg/gDWh
- inositol phosphomannosylinositol phosphoceramide A (C24) [Golgi] -> 1.29853 inositol phosphomannosylinositol phosphoceramide backbone [Golgi] + 0.284483 C18:0 chain [cytoplasm] + 0.368644 C24:0 chain [cytoplasm]. inositol phosphomannosylinositol phosphoceramide A (C24) [Golgi] SLIME rxn, no gene assigned. pseudo-reaction part of the SLIMEr formalism (PR #112); units in mg/gDWh
- inositol phosphomannosylinositol phosphoceramide A (C26) [Golgi] -> 1.32658 inositol phosphomannosylinositol phosphoceramide backbone [Golgi] + 0.284483 C18:0 chain [cytoplasm] + 0.396698 C26:0 chain [cytoplasm]. inositol phosphomannosylinositol phosphoceramide A (C26) [Golgi] SLIME rxn, no gene assigned. pseudo-reaction part of the SLIMEr formalism (PR #112); units in mg/gDWh
- inositol phosphomannosylinositol phosphoceramide B' (C24) [Golgi] -> 1.31453 inositol phosphomannosylinositol phosphoceramide backbone [Golgi] + 0.284483 C18:0 chain [cytoplasm] + 0.368644 C24:0 chain [cytoplasm]. inositol phosphomannosylinositol phosphoceramide B' (C24) [Golgi] SLIME rxn, no gene assigned. pseudo-reaction part of the SLIMEr formalism (PR #112); units in mg/gDWh
- inositol phosphomannosylinositol phosphoceramide B' (C26) [Golgi] -> 1.34258 inositol phosphomannosylinositol phosphoceramide backbone [Golgi] + 0.284483 C18:0 chain [cytoplasm] + 0.396698 C26:0 chain [cytoplasm]. inositol phosphomannosylinositol phosphoceramide B' (C26) [Golgi] SLIME rxn, no gene assigned. pseudo-reaction part of the SLIMEr formalism (PR #112); units in mg/gDWh
- inositol phosphomannosylinositol phosphoceramide B (C24) [Golgi] -> 1.31453 inositol phosphomannosylinositol phosphoceramide backbone [Golgi] + 0.284483 C18:0 chain [cytoplasm] + 0.368644 C24:0 chain [cytoplasm]. inositol phosphomannosylinositol phosphoceramide B (C24) [Golgi] SLIME rxn, no gene assigned. pseudo-reaction part of the SLIMEr formalism (PR #112); units in mg/gDWh
- inositol phosphomannosylinositol phosphoceramide B (C26) [Golgi] -> 1.34258 inositol phosphomannosylinositol phosphoceramide backbone [Golgi] + 0.284483 C18:0 chain [cytoplasm] + 0.396698 C26:0 chain [cytoplasm]. inositol phosphomannosylinositol phosphoceramide B (C26) [Golgi] SLIME rxn, no gene assigned. pseudo-reaction part of the SLIMEr formalism (PR #112); units in mg/gDWh
- inositol phosphomannosylinositol phosphoceramide C (C24) [Golgi] -> 1.33053 inositol phosphomannosylinositol phosphoceramide backbone [Golgi] + 0.284483 C18:0 chain [cytoplasm] + 0.368644 C24:0 chain [cytoplasm]. inositol phosphomannosylinositol phosphoceramide C (C24) [Golgi] SLIME rxn, no gene assigned. pseudo-reaction part of the SLIMEr formalism (PR #112); units in mg/gDWh
- inositol phosphomannosylinositol phosphoceramide C (C26) [Golgi] -> 1.35858 inositol phosphomannosylinositol phosphoceramide backbone [Golgi] + 0.284483 C18:0 chain [cytoplasm] + 0.396698 C26:0 chain [cytoplasm]. inositol phosphomannosylinositol phosphoceramide C (C26) [Golgi] SLIME rxn, no gene assigned. pseudo-reaction part of the SLIMEr formalism (PR #112); units in mg/gDWh
- inositol phosphomannosylinositol phosphoceramide D (C24) [Golgi] -> 1.34653 inositol phosphomannosylinositol phosphoceramide backbone [Golgi] + 0.284483 C18:0 chain [cytoplasm] + 0.368644 C24:0 chain [cytoplasm]. inositol phosphomannosylinositol phosphoceramide D (C24) [Golgi] SLIME rxn, no gene assigned. pseudo-reaction part of the SLIMEr formalism (PR #112); units in mg/gDWh
- inositol phosphomannosylinositol phosphoceramide D (C26) [Golgi] -> 1.37458 inositol phosphomannosylinositol phosphoceramide backbone [Golgi] + 0.284483 C18:0 chain [cytoplasm] + 0.396698 C26:0 chain [cytoplasm]. inositol phosphomannosylinositol phosphoceramide D (C26) [Golgi] SLIME rxn, no gene assigned. pseudo-reaction part of the SLIMEr formalism (PR #112); units in mg/gDWh
- mannosylinositol phosphorylceramide B' (C24) [Golgi] -> 1.07241 mannosylinositol phosphorylceramide backbone [Golgi] + 0.284483 C18:0 chain [cytoplasm] + 0.368644 C24:0 chain [cytoplasm]. mannosylinositol phosphorylceramide B' (C24) [Golgi] SLIME rxn, no gene assigned. pseudo-reaction part of the SLIMEr formalism (PR #112); units in mg/gDWh
- mannosylinositol phosphorylceramide B' (C26) [Golgi] -> 1.10046 mannosylinositol phosphorylceramide backbone [Golgi] + 0.284483 C18:0 chain [cytoplasm] + 0.396698 C26:0 chain [cytoplasm]. mannosylinositol phosphorylceramide B' (C26) [Golgi] SLIME rxn, no gene assigned. pseudo-reaction part of the SLIMEr formalism (PR #112); units in mg/gDWh
- mannosylinositol phosphorylceramide C (C24) [Golgi] -> 1.08841 mannosylinositol phosphorylceramide backbone [Golgi] + 0.284483 C18:0 chain [cytoplasm] + 0.368644 C24:0 chain [cytoplasm]. mannosylinositol phosphorylceramide C (C24) [Golgi] SLIME rxn, no gene assigned. pseudo-reaction part of the SLIMEr formalism (PR #112); units in mg/gDWh
- mannosylinositol phosphorylceramide C (C26) [Golgi] -> 1.11646 mannosylinositol phosphorylceramide backbone [Golgi] + 0.284483 C18:0 chain [cytoplasm] + 0.396698 C26:0 chain [cytoplasm]. mannosylinositol phosphorylceramide C (C26) [Golgi] SLIME rxn, no gene assigned. pseudo-reaction part of the SLIMEr formalism (PR #112); units in mg/gDWh
- mannosylinositol phosphorylceramide A (C24) [Golgi] -> 1.05641 mannosylinositol phosphorylceramide backbone [Golgi] + 0.284483 C18:0 chain [cytoplasm] + 0.368644 C24:0 chain [cytoplasm]. mannosylinositol phosphorylceramide A (C24) [Golgi] SLIME rxn, no gene assigned. pseudo-reaction part of the SLIMEr formalism (PR #112); units in mg/gDWh
- mannosylinositol phosphorylceramide A (C26) [Golgi] -> 1.08446 mannosylinositol phosphorylceramide backbone [Golgi] + 0.284483 C18:0 chain [cytoplasm] + 0.396698 C26:0 chain [cytoplasm]. mannosylinositol phosphorylceramide A (C26) [Golgi] SLIME rxn, no gene assigned. pseudo-reaction part of the SLIMEr formalism (PR #112); units in mg/gDWh
- mannosylinositol phosphorylceramide B (C24) [Golgi] -> 1.07241 mannosylinositol phosphorylceramide backbone [Golgi] + 0.284483 C18:0 chain [cytoplasm] + 0.368644 C24:0 chain [cytoplasm]. mannosylinositol phosphorylceramide B (C24) [Golgi] SLIME rxn, no gene assigned. pseudo-reaction part of the SLIMEr formalism (PR #112); units in mg/gDWh
- mannosylinositol phosphorylceramide B (C26) [Golgi] -> 1.10046 mannosylinositol phosphorylceramide backbone [Golgi] + 0.284483 C18:0 chain [cytoplasm] + 0.396698 C26:0 chain [cytoplasm]. mannosylinositol phosphorylceramide B (C26) [Golgi] SLIME rxn, no gene assigned. pseudo-reaction part of the SLIMEr formalism (PR #112); units in mg/gDWh
- mannosylinositol phosphorylceramide D (C24) [Golgi] -> 1.1044 mannosylinositol phosphorylceramide backbone [Golgi] + 0.284483 C18:0 chain [cytoplasm] + 0.368644 C24:0 chain [cytoplasm]. mannosylinositol phosphorylceramide D (C24) [Golgi] SLIME rxn, no gene assigned. pseudo-reaction part of the SLIMEr formalism (PR #112); units in mg/gDWh
- mannosylinositol phosphorylceramide D (C26) [Golgi] -> 1.13246 mannosylinositol phosphorylceramide backbone [Golgi] + 0.284483 C18:0 chain [cytoplasm] + 0.396698 C26:0 chain [cytoplasm]. mannosylinositol phosphorylceramide D (C26) [Golgi] SLIME rxn, no gene assigned. pseudo-reaction part of the SLIMEr formalism (PR #112); units in mg/gDWh
- 1-phosphatidyl-1D-myo-inositol (1-16:0, 2-16:1) -> 0.809028 1-phosphatidyl-1D-myo-inositol backbone + 0.256429 C16:0 chain + 0.254413 C16:1 chain in the cytoplasm. 1-phosphatidyl-1D-myo-inositol (1-16:0, 2-16:1) [cytoplasm] SLIME rxn, no gene assigned. pseudo-reaction part of the SLIMEr formalism (PR #112); units in mg/gDWh
- 0.0069103 1-phosphatidyl-1D-myo-inositol backbone + 0.0265829 ergosterol + 0.0068058 ergosterol ester backbone + 0.0014801 fatty acid backbone + 0.0059508 phosphatidyl-L-serine backbone + 0.025783 phosphatidylcholine backbone + 0.0069293 phosphatidylethanolamine backbone + 0.0068571 triglyceride backbone -> lipid backbone in the cytoplasm. lipid backbone pseudoreaction, no gene assigned. pseudo-reaction part of the SLIMEr formalism (PR #112); units in mg/gDWh
- 1-phosphatidyl-1D-myo-inositol (1-16:1, 2-16:1) -> 0.807012 1-phosphatidyl-1D-myo-inositol backbone + 0.508826 C16:1 chain in the cytoplasm. 1-phosphatidyl-1D-myo-inositol (1-16:1, 2-16:1) [cytoplasm] SLIME rxn, no gene assigned. pseudo-reaction part of the SLIMEr formalism (PR #112); units in mg/gDWh
- 1-phosphatidyl-1D-myo-inositol (1-18:0, 2-16:1) -> 0.837082 1-phosphatidyl-1D-myo-inositol backbone + 0.254413 C16:1 chain + 0.284483 C18:0 chain in the cytoplasm. 1-phosphatidyl-1D-myo-inositol (1-18:0, 2-16:1) [cytoplasm] SLIME rxn, no gene assigned. pseudo-reaction part of the SLIMEr formalism (PR #112); units in mg/gDWh
- 1-phosphatidyl-1D-myo-inositol (1-18:1, 2-16:1) -> 0.835066 1-phosphatidyl-1D-myo-inositol backbone + 0.254413 C16:1 chain + 0.282467 C18:1 chain in the cytoplasm. 1-phosphatidyl-1D-myo-inositol (1-18:1, 2-16:1) [cytoplasm] SLIME rxn, no gene assigned. pseudo-reaction part of the SLIMEr formalism (PR #112); units in mg/gDWh
- 1-phosphatidyl-1D-myo-inositol (1-16:0, 2-18:1) -> 0.837082 1-phosphatidyl-1D-myo-inositol backbone + 0.256429 C16:0 chain + 0.282467 C18:1 chain in the cytoplasm. 1-phosphatidyl-1D-myo-inositol (1-16:0, 2-18:1) [cytoplasm] SLIME rxn, no gene assigned. pseudo-reaction part of the SLIMEr formalism (PR #112); units in mg/gDWh
- 1-phosphatidyl-1D-myo-inositol (1-16:1, 2-18:1) -> 0.835066 1-phosphatidyl-1D-myo-inositol backbone + 0.254413 C16:1 chain + 0.282467 C18:1 chain in the cytoplasm. 1-phosphatidyl-1D-myo-inositol (1-16:1, 2-18:1) [cytoplasm] SLIME rxn, no gene assigned. pseudo-reaction part of the SLIMEr formalism (PR #112); units in mg/gDWh
- 1-phosphatidyl-1D-myo-inositol (1-18:0, 2-18:1) -> 0.865136 1-phosphatidyl-1D-myo-inositol backbone + 0.284483 C18:0 chain + 0.282467 C18:1 chain in the cytoplasm. 1-phosphatidyl-1D-myo-inositol (1-18:0, 2-18:1) [cytoplasm] SLIME rxn, no gene assigned. pseudo-reaction part of the SLIMEr formalism (PR #112); units in mg/gDWh
- 1-phosphatidyl-1D-myo-inositol (1-18:1, 2-18:1) -> 0.86312 1-phosphatidyl-1D-myo-inositol backbone + 0.564934 C18:1 chain in the cytoplasm. 1-phosphatidyl-1D-myo-inositol (1-18:1, 2-18:1) [cytoplasm] SLIME rxn, no gene assigned. pseudo-reaction part of the SLIMEr formalism (PR #112); units in mg/gDWh
- ergosteryl palmitoleate [endoplasmic reticulum membrane] -> 0.633054 ergosterol ester backbone [endoplasmic reticulum membrane] + 0.254413 C16:1 chain [cytoplasm]. ergosteryl palmitoleate [endoplasmic reticulum membrane] SLIME rxn, no gene assigned. pseudo-reaction part of the SLIMEr formalism (PR #112); units in mg/gDWh
- ergosteryl oleate [endoplasmic reticulum membrane] -> 0.661108 ergosterol ester backbone [endoplasmic reticulum membrane] + 0.282467 C18:1 chain [cytoplasm]. ergosteryl oleate [endoplasmic reticulum membrane] SLIME rxn, no gene assigned. pseudo-reaction part of the SLIMEr formalism (PR #112); units in mg/gDWh
- palmitate -> 0.255421 fatty acid backbone + 0.256429 C16:0 chain in the cytoplasm. palmitate [cytoplasm] SLIME rxn, no gene assigned. pseudo-reaction part of the SLIMEr formalism (PR #112); units in mg/gDWh
- palmitoleate -> 0.253405 fatty acid backbone + 0.254413 C16:1 chain in the cytoplasm. palmitoleate [cytoplasm] SLIME rxn, no gene assigned. pseudo-reaction part of the SLIMEr formalism (PR #112); units in mg/gDWh
- stearate -> 0.283475 fatty acid backbone + 0.284483 C18:0 chain in the cytoplasm. stearate [cytoplasm] SLIME rxn, no gene assigned. pseudo-reaction part of the SLIMEr formalism (PR #112); units in mg/gDWh
- oleate -> 0.281459 fatty acid backbone + 0.282467 C18:1 chain in the cytoplasm. oleate [cytoplasm] SLIME rxn, no gene assigned. pseudo-reaction part of the SLIMEr formalism (PR #112); units in mg/gDWh
- phosphatidyl-L-serine (1-16:0, 2-16:1) [endoplasmic reticulum membrane] -> 0.733964 phosphatidyl-L-serine backbone [endoplasmic reticulum membrane] + 0.256429 C16:0 chain [cytoplasm] + 0.254413 C16:1 chain [cytoplasm]. phosphatidyl-L-serine (1-16:0, 2-16:1) [endoplasmic reticulum membrane] SLIME rxn, no gene assigned. pseudo-reaction part of the SLIMEr formalism (PR #112); units in mg/gDWh
- phosphatidyl-L-serine (1-16:1, 2-16:1) [endoplasmic reticulum membrane] -> 0.731948 phosphatidyl-L-serine backbone [endoplasmic reticulum membrane] + 0.508826 C16:1 chain [cytoplasm]. phosphatidyl-L-serine (1-16:1, 2-16:1) [endoplasmic reticulum membrane] SLIME rxn, no gene assigned. pseudo-reaction part of the SLIMEr formalism (PR #112); units in mg/gDWh
- phosphatidyl-L-serine (1-18:0, 2-16:1) [endoplasmic reticulum membrane] -> 0.762018 phosphatidyl-L-serine backbone [endoplasmic reticulum membrane] + 0.254413 C16:1 chain [cytoplasm] + 0.284483 C18:0 chain [cytoplasm]. phosphatidyl-L-serine (1-18:0, 2-16:1) [endoplasmic reticulum membrane] SLIME rxn, no gene assigned. pseudo-reaction part of the SLIMEr formalism (PR #112); units in mg/gDWh
- phosphatidyl-L-serine (1-18:1, 2-16:1) [endoplasmic reticulum membrane] -> 0.760002 phosphatidyl-L-serine backbone [endoplasmic reticulum membrane] + 0.254413 C16:1 chain [cytoplasm] + 0.282467 C18:1 chain [cytoplasm]. phosphatidyl-L-serine (1-18:1, 2-16:1) [endoplasmic reticulum membrane] SLIME rxn, no gene assigned. pseudo-reaction part of the SLIMEr formalism (PR #112); units in mg/gDWh
- phosphatidyl-L-serine (1-16:0, 2-18:1) [endoplasmic reticulum membrane] -> 0.762018 phosphatidyl-L-serine backbone [endoplasmic reticulum membrane] + 0.256429 C16:0 chain [cytoplasm] + 0.282467 C18:1 chain [cytoplasm]. phosphatidyl-L-serine (1-16:0, 2-18:1) [endoplasmic reticulum membrane] SLIME rxn, no gene assigned. pseudo-reaction part of the SLIMEr formalism (PR #112); units in mg/gDWh
- phosphatidyl-L-serine (1-16:1, 2-18:1) [endoplasmic reticulum membrane] -> 0.760002 phosphatidyl-L-serine backbone [endoplasmic reticulum membrane] + 0.254413 C16:1 chain [cytoplasm] + 0.282467 C18:1 chain [cytoplasm]. phosphatidyl-L-serine (1-16:1, 2-18:1) [endoplasmic reticulum membrane] SLIME rxn, no gene assigned. pseudo-reaction part of the SLIMEr formalism (PR #112); units in mg/gDWh
- phosphatidyl-L-serine (1-18:0, 2-18:1) [endoplasmic reticulum membrane] -> 0.790072 phosphatidyl-L-serine backbone [endoplasmic reticulum membrane] + 0.284483 C18:0 chain [cytoplasm] + 0.282467 C18:1 chain [cytoplasm]. phosphatidyl-L-serine (1-18:0, 2-18:1) [endoplasmic reticulum membrane] SLIME rxn, no gene assigned. pseudo-reaction part of the SLIMEr formalism (PR #112); units in mg/gDWh
- phosphatidyl-L-serine (1-18:1, 2-18:1) [endoplasmic reticulum membrane] -> 0.788056 phosphatidyl-L-serine backbone [endoplasmic reticulum membrane] + 0.564934 C18:1 chain [cytoplasm]. phosphatidyl-L-serine (1-18:1, 2-18:1) [endoplasmic reticulum membrane] SLIME rxn, no gene assigned. pseudo-reaction part of the SLIMEr formalism (PR #112); units in mg/gDWh
- phosphatidylcholine (1-16:0, 2-16:1) [endoplasmic reticulum membrane] -> 0.732035 phosphatidylcholine backbone [endoplasmic reticulum membrane] + 0.256429 C16:0 chain [cytoplasm] + 0.254413 C16:1 chain [cytoplasm]. phosphatidylcholine (1-16:0, 2-16:1) [endoplasmic reticulum membrane] SLIME rxn, no gene assigned. pseudo-reaction part of the SLIMEr formalism (PR #112); units in mg/gDWh
- phosphatidylcholine (1-16:1, 2-16:1) [endoplasmic reticulum membrane] -> 0.730019 phosphatidylcholine backbone [endoplasmic reticulum membrane] + 0.508826 C16:1 chain [cytoplasm]. phosphatidylcholine (1-16:1, 2-16:1) [endoplasmic reticulum membrane] SLIME rxn, no gene assigned. pseudo-reaction part of the SLIMEr formalism (PR #112); units in mg/gDWh
- phosphatidylcholine (1-18:0, 2-16:1) [endoplasmic reticulum membrane] -> 0.744089 phosphatidylcholine backbone [endoplasmic reticulum membrane] + 0.254413 C16:1 chain [cytoplasm] + 0.284483 C18:0 chain [cytoplasm]. phosphatidylcholine (1-18:0, 2-16:1) [endoplasmic reticulum membrane] SLIME rxn, no gene assigned. pseudo-reaction part of the SLIMEr formalism (PR #112); units in mg/gDWh
- phosphatidylcholine (1-18:1, 2-16:1) [endoplasmic reticulum membrane] -> 0.742074 phosphatidylcholine backbone [endoplasmic reticulum membrane] + 0.254413 C16:1 chain [cytoplasm] + 0.282467 C18:1 chain [cytoplasm]. phosphatidylcholine (1-18:1, 2-16:1) [endoplasmic reticulum membrane] SLIME rxn, no gene assigned. pseudo-reaction part of the SLIMEr formalism (PR #112); units in mg/gDWh
- phosphatidylcholine (1-16:0, 2-18:1) [endoplasmic reticulum membrane] -> 0.760089 phosphatidylcholine backbone [endoplasmic reticulum membrane] + 0.256429 C16:0 chain [cytoplasm] + 0.282467 C18:1 chain [cytoplasm]. phosphatidylcholine (1-16:0, 2-18:1) [endoplasmic reticulum membrane] SLIME rxn, no gene assigned. pseudo-reaction part of the SLIMEr formalism (PR #112); units in mg/gDWh
- phosphatidylcholine (1-16:1, 2-18:1) [endoplasmic reticulum membrane] -> 0.758073 phosphatidylcholine backbone [endoplasmic reticulum membrane] + 0.254413 C16:1 chain [cytoplasm] + 0.282467 C18:1 chain [cytoplasm]. phosphatidylcholine (1-16:1, 2-18:1) [endoplasmic reticulum membrane] SLIME rxn, no gene assigned. pseudo-reaction part of the SLIMEr formalism (PR #112); units in mg/gDWh
- phosphatidylcholine (1-18:0, 2-18:1) [endoplasmic reticulum membrane] -> 0.772143 phosphatidylcholine backbone [endoplasmic reticulum membrane] + 0.284483 C18:0 chain [cytoplasm] + 0.282467 C18:1 chain [cytoplasm]. phosphatidylcholine (1-18:0, 2-18:1) [endoplasmic reticulum membrane] SLIME rxn, no gene assigned. pseudo-reaction part of the SLIMEr formalism (PR #112); units in mg/gDWh
- phosphatidylcholine (1-18:1, 2-18:1) [endoplasmic reticulum membrane] -> 0.770127 phosphatidylcholine backbone [endoplasmic reticulum membrane] + 0.564934 C18:1 chain [cytoplasm]. phosphatidylcholine (1-18:1, 2-18:1) [endoplasmic reticulum membrane] SLIME rxn, no gene assigned. pseudo-reaction part of the SLIMEr formalism (PR #112); units in mg/gDWh
- phosphatidylethanolamine (1-16:0, 2-16:1) [endoplasmic reticulum membrane] -> 0.689954 phosphatidylethanolamine backbone [endoplasmic reticulum membrane] + 0.256429 C16:0 chain [cytoplasm] + 0.254413 C16:1 chain [cytoplasm]. phosphatidylethanolamine (1-16:0, 2-16:1) [endoplasmic reticulum membrane] SLIME rxn, no gene assigned. pseudo-reaction part of the SLIMEr formalism (PR #112); units in mg/gDWh
- phosphatidylethanolamine (1-16:1, 2-16:1) [endoplasmic reticulum membrane] -> 0.687939 phosphatidylethanolamine backbone [endoplasmic reticulum membrane] + 0.508826 C16:1 chain [cytoplasm]. phosphatidylethanolamine (1-16:1, 2-16:1) [endoplasmic reticulum membrane] SLIME rxn, no gene assigned. pseudo-reaction part of the SLIMEr formalism (PR #112); units in mg/gDWh
- phosphatidylethanolamine (1-18:0, 2-16:1) [endoplasmic reticulum membrane] -> 0.718008 phosphatidylethanolamine backbone [endoplasmic reticulum membrane] + 0.254413 C16:1 chain [cytoplasm] + 0.284483 C18:0 chain [cytoplasm]. phosphatidylethanolamine (1-18:0, 2-16:1) [endoplasmic reticulum membrane] SLIME rxn, no gene assigned. pseudo-reaction part of the SLIMEr formalism (PR #112); units in mg/gDWh
- phosphatidylethanolamine (1-18:1, 2-16:1) [endoplasmic reticulum membrane] -> 0.715992 phosphatidylethanolamine backbone [endoplasmic reticulum membrane] + 0.254413 C16:1 chain [cytoplasm] + 0.282467 C18:1 chain [cytoplasm]. phosphatidylethanolamine (1-18:1, 2-16:1) [endoplasmic reticulum membrane] SLIME rxn, no gene assigned. pseudo-reaction part of the SLIMEr formalism (PR #112); units in mg/gDWh
- phosphatidylethanolamine (1-16:0, 2-18:1) [endoplasmic reticulum membrane] -> 0.718008 phosphatidylethanolamine backbone [endoplasmic reticulum membrane] + 0.256429 C16:0 chain [cytoplasm] + 0.282467 C18:1 chain [cytoplasm]. phosphatidylethanolamine (1-16:0, 2-18:1) [endoplasmic reticulum membrane] SLIME rxn, no gene assigned. pseudo-reaction part of the SLIMEr formalism (PR #112); units in mg/gDWh
- phosphatidylethanolamine (1-16:1, 2-18:1) [endoplasmic reticulum membrane] -> 0.715992 phosphatidylethanolamine backbone [endoplasmic reticulum membrane] + 0.254413 C16:1 chain [cytoplasm] + 0.282467 C18:1 chain [cytoplasm]. phosphatidylethanolamine (1-16:1, 2-18:1) [endoplasmic reticulum membrane] SLIME rxn, no gene assigned. pseudo-reaction part of the SLIMEr formalism (PR #112); units in mg/gDWh
- phosphatidylethanolamine (1-18:0, 2-18:1) [endoplasmic reticulum membrane] -> 0.746062 phosphatidylethanolamine backbone [endoplasmic reticulum membrane] + 0.284483 C18:0 chain [cytoplasm] + 0.282467 C18:1 chain [cytoplasm]. phosphatidylethanolamine (1-18:0, 2-18:1) [endoplasmic reticulum membrane] SLIME rxn, no gene assigned. pseudo-reaction part of the SLIMEr formalism (PR #112); units in mg/gDWh
- phosphatidylethanolamine (1-18:1, 2-18:1) [endoplasmic reticulum membrane] -> 0.744046 phosphatidylethanolamine backbone [endoplasmic reticulum membrane] + 0.564934 C18:1 chain [cytoplasm]. phosphatidylethanolamine (1-18:1, 2-18:1) [endoplasmic reticulum membrane] SLIME rxn, no gene assigned. pseudo-reaction part of the SLIMEr formalism (PR #112); units in mg/gDWh
- triglyceride (1-16:0, 2-16:1, 3-16:0) [endoplasmic reticulum membrane] -> 0.80532 triglyceride backbone [endoplasmic reticulum membrane] + 0.512858 C16:0 chain [cytoplasm] + 0.254413 C16:1 chain [cytoplasm]. triglyceride (1-16:0, 2-16:1, 3-16:0) [endoplasmic reticulum membrane] SLIME rxn, no gene assigned. pseudo-reaction part of the SLIMEr formalism (PR #112); units in mg/gDWh
- triglyceride (1-16:0, 2-18:1, 3-16:0) [endoplasmic reticulum membrane] -> 0.833373 triglyceride backbone [endoplasmic reticulum membrane] + 0.512858 C16:0 chain [cytoplasm] + 0.282467 C18:1 chain [cytoplasm]. triglyceride (1-16:0, 2-18:1, 3-16:0) [endoplasmic reticulum membrane] SLIME rxn, no gene assigned. pseudo-reaction part of the SLIMEr formalism (PR #112); units in mg/gDWh
- triglyceride (1-16:1, 2-16:1, 3-16:0) [endoplasmic reticulum membrane] -> 0.803304 triglyceride backbone [endoplasmic reticulum membrane] + 0.256429 C16:0 chain [cytoplasm] + 0.508826 C16:1 chain [cytoplasm]. triglyceride (1-16:1, 2-16:1, 3-16:0) [endoplasmic reticulum membrane] SLIME rxn, no gene assigned. pseudo-reaction part of the SLIMEr formalism (PR #112); units in mg/gDWh
- triglyceride (1-16:1, 2-18:1, 3-16:0) [endoplasmic reticulum membrane] -> 0.831358 triglyceride backbone [endoplasmic reticulum membrane] + 0.256429 C16:0 chain [cytoplasm] + 0.254413 C16:1 chain [cytoplasm] + 0.282467 C18:1 chain [cytoplasm]. triglyceride (1-16:1, 2-18:1, 3-16:0) [endoplasmic reticulum membrane] SLIME rxn, no gene assigned. pseudo-reaction part of the SLIMEr formalism (PR #112); units in mg/gDWh
- triglyceride (1-18:0, 2-16:1, 3-16:0) [endoplasmic reticulum membrane] -> 0.833373 triglyceride backbone [endoplasmic reticulum membrane] + 0.256429 C16:0 chain [cytoplasm] + 0.254413 C16:1 chain [cytoplasm] + 0.284483 C18:0 chain [cytoplasm]. triglyceride (1-18:0, 2-16:1, 3-16:0) [endoplasmic reticulum membrane] SLIME rxn, no gene assigned. pseudo-reaction part of the SLIMEr formalism (PR #112); units in mg/gDWh
- triglyceride (1-18:0, 2-18:1, 3-16:0) [endoplasmic reticulum membrane] -> 0.861427 triglyceride backbone [endoplasmic reticulum membrane] + 0.256429 C16:0 chain [cytoplasm] + 0.284483 C18:0 chain [cytoplasm] + 0.282467 C18:1 chain [cytoplasm]. triglyceride (1-18:0, 2-18:1, 3-16:0) [endoplasmic reticulum membrane] SLIME rxn, no gene assigned. pseudo-reaction part of the SLIMEr formalism (PR #112); units in mg/gDWh
- triglyceride (1-18:1, 2-16:1, 3-16:0) [endoplasmic reticulum membrane] -> 0.831358 triglyceride backbone [endoplasmic reticulum membrane] + 0.256429 C16:0 chain [cytoplasm] + 0.254413 C16:1 chain [cytoplasm] + 0.282467 C18:1 chain [cytoplasm]. triglyceride (1-18:1, 2-16:1, 3-16:0) [endoplasmic reticulum membrane] SLIME rxn, no gene assigned. pseudo-reaction part of the SLIMEr formalism (PR #112); units in mg/gDWh
- triglyceride (1-18:1, 2-18:1, 3-16:0) [endoplasmic reticulum membrane] -> 0.859411 triglyceride backbone [endoplasmic reticulum membrane] + 0.256429 C16:0 chain [cytoplasm] + 0.564934 C18:1 chain [cytoplasm]. triglyceride (1-18:1, 2-18:1, 3-16:0) [endoplasmic reticulum membrane] SLIME rxn, no gene assigned. pseudo-reaction part of the SLIMEr formalism (PR #112); units in mg/gDWh
- triglyceride (1-16:0, 2-16:1, 3-16:1) [endoplasmic reticulum membrane] -> 0.803304 triglyceride backbone [endoplasmic reticulum membrane] + 0.256429 C16:0 chain [cytoplasm] + 0.508826 C16:1 chain [cytoplasm]. triglyceride (1-16:0, 2-16:1, 3-16:1) [endoplasmic reticulum membrane] SLIME rxn, no gene assigned. pseudo-reaction part of the SLIMEr formalism (PR #112); units in mg/gDWh
- triglyceride (1-16:0, 2-18:1, 3-16:1) [endoplasmic reticulum membrane] -> 0.831358 triglyceride backbone [endoplasmic reticulum membrane] + 0.256429 C16:0 chain [cytoplasm] + 0.254413 C16:1 chain [cytoplasm] + 0.282467 C18:1 chain [cytoplasm]. triglyceride (1-16:0, 2-18:1, 3-16:1) [endoplasmic reticulum membrane] SLIME rxn, no gene assigned. pseudo-reaction part of the SLIMEr formalism (PR #112); units in mg/gDWh
- triglyceride (1-16:1, 2-16:1, 3-16:1) [endoplasmic reticulum membrane] -> 0.801288 triglyceride backbone [endoplasmic reticulum membrane] + 0.763239 C16:1 chain [cytoplasm]. triglyceride (1-16:1, 2-16:1, 3-16:1) [endoplasmic reticulum membrane] SLIME rxn, no gene assigned. pseudo-reaction part of the SLIMEr formalism (PR #112); units in mg/gDWh
- triglyceride (1-16:1, 2-18:1, 3-16:1) [endoplasmic reticulum membrane] -> 0.829342 triglyceride backbone [endoplasmic reticulum membrane] + 0.508826 C16:1 chain [cytoplasm] + 0.282467 C18:1 chain [cytoplasm]. triglyceride (1-16:1, 2-18:1, 3-16:1) [endoplasmic reticulum membrane] SLIME rxn, no gene assigned. pseudo-reaction part of the SLIMEr formalism (PR #112); units in mg/gDWh
- triglyceride (1-18:0, 2-16:1, 3-16:1) [endoplasmic reticulum membrane] -> 0.831358 triglyceride backbone [endoplasmic reticulum membrane] + 0.508826 C16:1 chain [cytoplasm] + 0.284483 C18:0 chain [cytoplasm]. triglyceride (1-18:0, 2-16:1, 3-16:1) [endoplasmic reticulum membrane] SLIME rxn, no gene assigned. pseudo-reaction part of the SLIMEr formalism (PR #112); units in mg/gDWh
- triglyceride (1-18:0, 2-18:1, 3-16:1) [endoplasmic reticulum membrane] -> 0.859411 triglyceride backbone [endoplasmic reticulum membrane] + 0.254413 C16:1 chain [cytoplasm] + 0.284483 C18:0 chain [cytoplasm] + 0.282467 C18:1 chain [cytoplasm]. triglyceride (1-18:0, 2-18:1, 3-16:1) [endoplasmic reticulum membrane] SLIME rxn, no gene assigned. pseudo-reaction part of the SLIMEr formalism (PR #112); units in mg/gDWh
- triglyceride (1-18:1, 2-16:1, 3-16:1) [endoplasmic reticulum membrane] -> 0.829342 triglyceride backbone [endoplasmic reticulum membrane] + 0.508826 C16:1 chain [cytoplasm] + 0.282467 C18:1 chain [cytoplasm]. triglyceride (1-18:1, 2-16:1, 3-16:1) [endoplasmic reticulum membrane] SLIME rxn, no gene assigned. pseudo-reaction part of the SLIMEr formalism (PR #112); units in mg/gDWh
- triglyceride (1-18:1, 2-18:1, 3-16:1) [endoplasmic reticulum membrane] -> 0.857395 triglyceride backbone [endoplasmic reticulum membrane] + 0.254413 C16:1 chain [cytoplasm] + 0.564934 C18:1 chain [cytoplasm]. triglyceride (1-18:1, 2-18:1, 3-16:1) [endoplasmic reticulum membrane] SLIME rxn, no gene assigned. pseudo-reaction part of the SLIMEr formalism (PR #112); units in mg/gDWh
- triglyceride (1-16:0, 2-16:1, 3-18:0) [endoplasmic reticulum membrane] -> 0.833373 triglyceride backbone [endoplasmic reticulum membrane] + 0.256429 C16:0 chain [cytoplasm] + 0.254413 C16:1 chain [cytoplasm] + 0.284483 C18:0 chain [cytoplasm]. triglyceride (1-16:0, 2-16:1, 3-18:0) [endoplasmic reticulum membrane] SLIME rxn, no gene assigned. pseudo-reaction part of the SLIMEr formalism (PR #112); units in mg/gDWh
- triglyceride (1-16:0, 2-18:1, 3-18:0) [endoplasmic reticulum membrane] -> 0.861427 triglyceride backbone [endoplasmic reticulum membrane] + 0.256429 C16:0 chain [cytoplasm] + 0.284483 C18:0 chain [cytoplasm] + 0.282467 C18:1 chain [cytoplasm]. triglyceride (1-16:0, 2-18:1, 3-18:0) [endoplasmic reticulum membrane] SLIME rxn, no gene assigned. pseudo-reaction part of the SLIMEr formalism (PR #112); units in mg/gDWh
- triglyceride (1-16:1, 2-16:1, 3-18:0) [endoplasmic reticulum membrane] -> 0.831358 triglyceride backbone [endoplasmic reticulum membrane] + 0.508826 C16:1 chain [cytoplasm] + 0.284483 C18:0 chain [cytoplasm]. triglyceride (1-16:1, 2-16:1, 3-18:0) [endoplasmic reticulum membrane] SLIME rxn, no gene assigned. pseudo-reaction part of the SLIMEr formalism (PR #112); units in mg/gDWh
- triglyceride (1-16:1, 2-18:1, 3-18:0) [endoplasmic reticulum membrane] -> 0.859411 triglyceride backbone [endoplasmic reticulum membrane] + 0.254413 C16:1 chain [cytoplasm] + 0.284483 C18:0 chain [cytoplasm] + 0.282467 C18:1 chain [cytoplasm]. triglyceride (1-16:1, 2-18:1, 3-18:0) [endoplasmic reticulum membrane] SLIME rxn, no gene assigned. pseudo-reaction part of the SLIMEr formalism (PR #112); units in mg/gDWh
- triglyceride (1-18:0, 2-16:1, 3-18:0) [endoplasmic reticulum membrane] -> 0.861427 triglyceride backbone [endoplasmic reticulum membrane] + 0.254413 C16:1 chain [cytoplasm] + 0.568965 C18:0 chain [cytoplasm]. triglyceride (1-18:0, 2-16:1, 3-18:0) [endoplasmic reticulum membrane] SLIME rxn, no gene assigned. pseudo-reaction part of the SLIMEr formalism (PR #112); units in mg/gDWh
- triglyceride (1-18:0, 2-18:1, 3-18:0) [endoplasmic reticulum membrane] -> 0.889481 triglyceride backbone [endoplasmic reticulum membrane] + 0.568965 C18:0 chain [cytoplasm] + 0.282467 C18:1 chain [cytoplasm]. triglyceride (1-18:0, 2-18:1, 3-18:0) [endoplasmic reticulum membrane] SLIME rxn, no gene assigned. pseudo-reaction part of the SLIMEr formalism (PR #112); units in mg/gDWh
- triglyceride (1-18:1, 2-16:1, 3-18:0) [endoplasmic reticulum membrane] -> 0.859411 triglyceride backbone [endoplasmic reticulum membrane] + 0.254413 C16:1 chain [cytoplasm] + 0.284483 C18:0 chain [cytoplasm] + 0.282467 C18:1 chain [cytoplasm]. triglyceride (1-18:1, 2-16:1, 3-18:0) [endoplasmic reticulum membrane] SLIME rxn, no gene assigned. pseudo-reaction part of the SLIMEr formalism (PR #112); units in mg/gDWh
- triglyceride (1-18:1, 2-18:1, 3-18:0) [endoplasmic reticulum membrane] -> 0.887465 triglyceride backbone [endoplasmic reticulum membrane] + 0.284483 C18:0 chain [cytoplasm] + 0.564934 C18:1 chain [cytoplasm]. triglyceride (1-18:1, 2-18:1, 3-18:0) [endoplasmic reticulum membrane] SLIME rxn, no gene assigned. pseudo-reaction part of the SLIMEr formalism (PR #112); units in mg/gDWh
- triglyceride (1-16:0, 2-16:1, 3-18:1) [endoplasmic reticulum membrane] -> 0.831358 triglyceride backbone [endoplasmic reticulum membrane] + 0.256429 C16:0 chain [cytoplasm] + 0.254413 C16:1 chain [cytoplasm] + 0.282467 C18:1 chain [cytoplasm]. triglyceride (1-16:0, 2-16:1, 3-18:1) [endoplasmic reticulum membrane] SLIME rxn, no gene assigned. pseudo-reaction part of the SLIMEr formalism (PR #112); units in mg/gDWh